One subsystem of iRno_heart (BonnieDougherty/Cardiotoxicity), a genome-scale metabolic model of an organism or community that the file does not name: 22 reactions and 21 genes.

reaction | equation | compartment | EC | gene rule | PMID
RCR10981 | 3 O2 + protoporphyrinogen IX → 3 H2O2 + protoporphyrin | mitochondrion | 1.3.3.4 | 289219 | 14535846, 16621625, 9578577
RCR20530 | Fe2+ [mitochondrion] + protoporphyrin [mitochondrion] → 2 H+ [cytosol] + heme [mitochondrion] | several | 4.99.1.1 | 361338 | 11175906, 11215517, 11853551, 11947230, 1624416, 182145, 2310748, 3196293, 3702737, 406931, 6425295, 7309736, 8818224, 9712849, 9808757
RCR13875 | apocytochrome-C + heme → cytochrome-C | mitochondrion | 4.4.1.17 | 317444 | -
RCR10983 | uroporphyrinogen I → 4 CO2 + coproporphyrinogen I | cytosol | 4.1.1.37 | 29421 | 17360334
RCR13879 | coproporphyrin I + 6 H+ ⇌ coproporphyrinogen I | cytosol | - | - | 11281297
RCR13871 | 2-amino-3-oxoadipate → 5-aminolevulinate + CO2 | mitochondrion | 2.3.1.37 | 65155 or 25748 or 361433 | 7592562
RCR13876 | 6 H+ + uroporphyrin III ⇌ uroporphyrinogen III | cytosol | - | - | 11281297
RCR10980 | uroporphyrinogen III → 4 CO2 + coproporphyrinogen III | cytosol | 4.1.1.37 | 29421 | -
RCR13873 | coproporphyrinogen III + O2 → 2 CO2 + 2 H2O + protoporphyrinogen IX | cytosol | 1.3.3.3 | 304024 | 11248690, 16176984, 16239244
RCR13874 | 3 O2 + protoporphyrinogen IX → 3 H2O2 + protoporphyrin | cytosol | 1.3.3.4 | 289219 | -
RCR13877 | coproporphyrin III + 6 H+ ⇌ coproporphyrinogen III | cytosol | - | - | 11281297
RCR14696 | 6 H+ + uroporphyrin I ⇌ uroporphyrinogen III | cytosol | - | - | 11281297
RCR13878 | H2O + uroporphyrinogen I ⇌ hydroxymethylbilane | cytosol | - | - | -
RCR13872 | hydroxymethylbilane → H2O + uroporphyrinogen III | cytosol | 4.2.1.75 | 309070 | 3138984, 6466301, 7092213, 3174619
RCR14693 | 2 5-aminolevulinate → 2 H2O + porphobilinogen | cytosol | 4.2.1.24 | 25374 | 15144063, 2394940
RCR14694 | H2O + 4 porphobilinogen → hydroxymethylbilane + 4 NH3 | cytosol | 2.5.1.61 | 25709 | 1418238
RCR10982 | biliverdin + H+ + NADH → bilirubin + NAD+ | cytosol | 1.3.1.24 | 116599 or 292737 | -
RCR13880 | biliverdin + H+ + NADPH → bilirubin + NADP+ | cytosol | 1.5.1.30, 1.3.1.24 | 116599 or 292737 | 12456881, 7656592, 8117274
RCR14695 | FADH2 + hemoglobin + 3 O2 → biliverdin + CO + FAD + Fe3+ + globin + 3 H2O | cytosol | 1.14.99.3 | 24451 or 79239 | -
RCR14697 | globin + heme → hemoglobin | cytosol | - | - | -
RCR30519 | 4 Fe2+ + 4 H+ + O2 → 4 Fe3+ + 2 H2O | compartment s | 1.16.3.1 | 291470 or 24268 or 25319 or 499335 or 310288 | 16405854, 2154449, 9162052, 9722559
RCR30520 | ascorbate + 2 Fe3+ → dehydroascorbic acid + 2 Fe2+ + 2 H+ | compartment s | 1.-.-.- | 295669 | -

Genes: 29421, 289219, 116599, 292737, 65155, 25748, 361433, 309070, 304024, 317444, 25374, 25709, 24451, 79239, 361338, 291470, 24268, 25319, 499335, 310288, 295669

Subsystem: Porphyrin metabolism